One subsystem of AGORA2 Acinetobacter haemolyticus TG19599, a genome-scale metabolic model of Acinetobacter haemolyticus TG19599, version 2.01: 17 reactions and 16 genes.

1. 1-deoxy-D-xylulose 5-phosphate synthase, EC 4.1.3.37
   Glyceraldehyde 3-phosphate + H+ + Pyruvate → CO2 + 1-deoxy-D-xylulose 5-phosphate  (cytosol)
   Genes: B793_RS0100335 or WP_005086880.1

2. 1-deoxy-D-xylulose reductoisomerase, reversible, EC 1.1.1.267
   1-deoxy-D-xylulose 5-phosphate + H+ + NADPH ⇌ 2-C-methyl-D-erythritol 4-phosphate + NADP+  (cytosol)
   Genes: B793_RS0115150 or WP_005080885.1

3. 2-C-methyl-D-erythritol 4-phosphate cytidylyltransferase, EC 2.7.7.60
   2-C-methyl-D-erythritol 4-phosphate + CTP + H+ → 4-(cytidine 5-diphospho)-2-C-methyl-D-erythritol + Diphosphate  (cytosol)
   Genes: B793_RS0102875 or WP_005080575.1

4. 4-(cytidine 5-diphospho)-2-C-methyl-D-erythritol kinase, EC 2.7.1.148
   4-(cytidine 5-diphospho)-2-C-methyl-D-erythritol + ATP → 2-phospho-4-(cytidine 5-diphospho)-2-C-methyl-D-erythritol + ADP + H+  (cytosol)
   Genes: B793_RS0108675

5. 2-C-methyl-D-erythritol 2,4-cyclodiphosphate synthase, EC 4.6.1.12
   2-phospho-4-(cytidine 5-diphospho)-2-C-methyl-D-erythritol → 2-C-methyl-D-erythritol 2,4-cyclodiphosphate + CMP  (cytosol)
   Genes: (WP_005080895.1 or B793_RS0115095) or DS737_RS07025

6. 2C-methyl-D-erythritol 2,4 cyclodiphosphate dehydratase, EC 1.17.7.1
   2-C-methyl-D-erythritol 2,4-cyclodiphosphate + NADH → 1-hydroxy-2-methyl-2-(E)-butenyl 4-diphosphate + H2O + NAD+  (cytosol)
   Genes: B793_RS0103140

7. 1-hydroxy-2-methyl-2-(E)-butenyl 4-diphosphate reductase (dmpp), EC 1.17.1.2
   1-hydroxy-2-methyl-2-(E)-butenyl 4-diphosphate + H+ + NADH → Dimethylallyl diphosphate + H2O + NAD+  (cytosol)
   Genes: B793_RS0110295 or WP_005086997.1

8. Dimethylallyl-diphosphate:aspulvinone-E dimethylallyltransferase
   Aspulvinone E + 2 Dimethylallyl diphosphate ⇌ Aspulvinone H + 2 Diphosphate  (cytosol)
   Genes: B793_RS0106385

9. 4-hydroxy-3-methylbut-2-enyl diphosphate reductase (NADP), reversible, EC 1.17.1.2
   1-hydroxy-2-methyl-2-(E)-butenyl 4-diphosphate + H+ + NADPH ⇌ Dimethylallyl diphosphate + H2O + NADP+  (cytosol)
   Genes: B793_RS0110295 or WP_005086997.1

10. dimethylallyl-diphosphate:leachianone-G 2-dimethylallyltransferase
   Dimethylallyl diphosphate + Leachianone G ⇌ Diphosphate + Sophoraflavanone G  (cytosol)
   Genes: B793_RS0114030

11. 1-hydroxy-2-methyl-2-(E)-butenyl 4-diphosphate reductase (ipdp), EC 1.17.1.2
   1-hydroxy-2-methyl-2-(E)-butenyl 4-diphosphate + H+ + NADH → H2O + Isopentenyl diphosphate + NAD+  (cytosol)
   Genes: B793_RS0110295 or WP_005086997.1

12. all-trans-Heptaprenyltransferase, EC 2.5.1.90
   all-trans-Heptaprenyl diphosphate + Isopentenyl diphosphate → all-trans-Octaprenyl diphosphate + Diphosphate  (cytosol)

13. trans-hexaprenyltranstransferase, EC 2.5.1.30
   all-trans-Hexaprenyl diphosphate + Isopentenyl diphosphate → all-trans-Heptaprenyl diphosphate + Diphosphate  (cytosol)

14. Hexaprenyl-pyrophosphate-synthase, EC 2.5.1.83
   Farnesyl diphosphate + 3 Isopentenyl diphosphate → all-trans-Hexaprenyl diphosphate + 3 Diphosphate  (cytosol)

15. isopentenyl-diphosphateNAD(P)+ oxidoreductase, EC 1.17.1.2
   1-hydroxy-2-methyl-2-(E)-butenyl 4-diphosphate + H+ + NADPH → H2O + Isopentenyl diphosphate + NADP+  (cytosol)
   Genes: B793_RS0110295 or WP_005086997.1

16. S-prenyl-L-cysteine:oxygen oxidoreductase
   H2O + O2 + Prenyl-L-cysteine → L-cysteine + Hydrogen peroxide + Prenal  (cytosol)
   Genes: WP_004637824.1

17. solanesyl-diphosphate:4-hydroxybenzoate nonaprenyltransferase
   4-hydroxybenzoate + all-trans-Nonaprenyl diphosphate; solanesyl diphosphate ⇌ Nonaprenyl-4-hydroxybenzoate + Diphosphate  (cytosol)
   Genes: B793_RS0106385

Genes: B793_RS0108675, B793_RS0106385, B793_RS0110295, WP_005086997.1, B793_RS0115150, WP_005080885.1, B793_RS0100335, WP_005086880.1, B793_RS0114030, B793_RS0103140, WP_005080895.1, B793_RS0115095, DS737_RS07025, B793_RS0102875, WP_005080575.1, WP_004637824.1

Subsystem: Terpenoid backbone biosynthesis